iCce806 (desmondlun/MOST): Terpenoid Backbone Biosynthesis
Organism: an organism or community that the file does not name
20 reactions and 14 genes.

1. 1 deoxy D xylulose 5 phosphate synthase
   Glyceraldehyde 3 phosphate + H+ + Pyruvate => CO2 + 1 deoxy D xylulose 5 phosphate  (cytosol)
   Genes: cce_1401

2. 1 deoxy D xylulose 5 phosphate reductoisomerase
   1 deoxy D xylulose 5 phosphate + H+ + Nicotinamide adenine dinucleotide phosphate reduced <=> 2 C methyl D erythritol 4 phosphate + NADP+  (cytosol)
   Genes: cce_2124

3. 2 C methyl D erythritol 4 phosphate cytidylyltransferase
   2 C methyl D erythritol 4 phosphate + CTP + H+ => 4 cytidine 5 diphospho 2 C methyl D erythritol + Diphosphate  (cytosol)
   Genes: cce_0963

4. 4 cytidine 5 diphospho 2 C methyl D erythritol kinase
   4 cytidine 5 diphospho 2 C methyl D erythritol + ATP => 2 phospho 4 cytidine 5 diphospho 2 C methyl D erythritol + ADP + H+  (cytosol)
   Genes: cce_1317

5. 2 C methyl D erythritol 2 4 cyclodiphosphate synthase
   2 phospho 4 cytidine 5 diphospho 2 C methyl D erythritol => 2 C methyl D erythritol 2 4 cyclodiphosphate + CMP  (cytosol)
   Genes: cce_0476

6. 2C methyl D erythritol 2 4 cyclodiphosphate dehydratase
   2 C methyl D erythritol 2 4 cyclodiphosphate + Nicotinamide adenine dinucleotide reduced => 1 hydroxy 2 methyl 2 E butenyl 4 diphosphate + H2O + NAD+  (cytosol)
   Genes: cce_2312

7. 1 hydroxy 2 methyl 2 E butenyl 4 diphosphate reductase dmpp
   1 hydroxy 2 methyl 2 E butenyl 4 diphosphate + H+ + Nicotinamide adenine dinucleotide reduced => Dimethylallyl diphosphate + H2O + NAD+  (cytosol)
   Genes: cce_1108

8. dimethylallyltranstransferase, EC 2.5.1.1
   Dimethylallyl diphosphate + Isopentenyl diphosphate => Geranyl diphosphate + Diphosphate  (cytosol)
   Genes: cce_0877

9. geranyltranstransferase, EC 2.5.1.10
   Geranyl diphosphate + Isopentenyl diphosphate => Farnesyl diphosphate + Diphosphate  (cytosol)
   Genes: cce_0877

10. Farnesyl diphosphate Isopentenyl diphosphate farnesyl transferase, EC 2.5.1.31
   Farnesyl diphosphate + Isopentenyl diphosphate => Diphosphate + trans trans cis Geranylgeranyl pyrophosphate  (cytosol)
   Genes: (cce_1349) or (cce_2302)

11. di trans poly cis Decaprenyl diphosphate isopentenyl diphosphate undecaprenylcistransferase, EC 2.5.1.31
   7 Isopentenyl diphosphate + trans trans cis Geranylgeranyl pyrophosphate => di trans poly cis Undecaprenyl diphosphate + 7 Diphosphate  (cytosol)
   Genes: (cce_2302) or (cce_1349)

12. farnesyltranstransferase, EC 2.5.1.29
   Farnesyl diphosphate + Isopentenyl diphosphate => Geranylgeranyl diphosphate + Diphosphate  (cytosol)
   Genes: cce_0877

13. Geranylgeranyl_reductase
   Geranylgeranyl diphosphate + 3 H+ + 3 Nicotinamide adenine dinucleotide phosphate reduced => 3 NADP+ + Phytyl diphosphate  (cytosol)
   Genes: cce_3146

14. Squalene_synthase, EC 2.5.1.21
   2 Farnesyl diphosphate + H+ + Nicotinamide adenine dinucleotide phosphate reduced => NADP+ + 2 Diphosphate + Squalene  (cytosol)
   Genes: cce_1843

15. squalene hopene cyclase
   Squalene => Diploptene  (cytosol)
   Genes: cce_4510

16. squalene hopene cyclase
   H2O + Squalene => 22 Hopanol  (cytosol)
   Genes: cce_4510

17. isopentenyl diphosphate D isomerase, EC 5.3.3.2
   Isopentenyl diphosphate <=> Dimethylallyl diphosphate  (cytosol)
   Genes: cce_1202

18. 1 hydroxy 2 methyl 2 E butenyl 4 diphosphate reductase dmpp NADP
   1 hydroxy 2 methyl 2 E butenyl 4 diphosphate + H+ + Nicotinamide adenine dinucleotide phosphate reduced => Dimethylallyl diphosphate + H2O + NADP+  (cytosol)
   Genes: cce_1108

19. 1 hydroxy 2 methyl 2 E butenyl 4 diphosphate reductase ipdp
   1 hydroxy 2 methyl 2 E butenyl 4 diphosphate + H+ + Nicotinamide adenine dinucleotide reduced => H2O + Isopentenyl diphosphate + NAD+  (cytosol)
   Genes: cce_1108

20. 1 hydroxy 2 methyl 2 E butenyl 4 diphosphate reductase ipdp NADP
   1 hydroxy 2 methyl 2 E butenyl 4 diphosphate + H+ + Nicotinamide adenine dinucleotide phosphate reduced => H2O + Isopentenyl diphosphate + NADP+  (cytosol)
   Genes: cce_1108